Lactobacillus paralimentarius strain KACC 12383 (Tjmoutinho/Lactobacillus): Glycerolipid metabolism
Organism: Companilactobacillus paralimentarius
3 reactions and 8 genes.
The model file names no subsystems; reactions are grouped by the subsystem or pathway that their identifiers have in BiGG, VMH, KEGG or MetaCyc, so a group may be only a fragment of its pathway.

- ATP + Glycerol <=> ADP + H+ + Glycerol-3-phosphate in the cytosol. ATP:glycerol 3-phosphotransferase (EC 2.7.1.30), encoded by 83526_._5_._peg_._1938 or 83526_._5_._peg_._1939 or 83526_._5_._peg_._388.
- NAD + Glycerol <=> NADH + H+ + D-Glyceraldehyde in the cytosol. Glycerol:NAD+ oxidoreductase (EC 1.1.1.-, 1.1.1.1, 1.1.1.21), encoded by 83526_._5_._peg_._1555 or 83526_._5_._peg_._2271 or 83526_._5_._peg_._2347 or 83526_._5_._peg_._76.
- H2O + DGDG <=> Galactose + MGDG in the cytosol. Digalactosyl-diacylglycerol galactohydrolase (EC 3.2.1.22), encoded by 83526_._5_._peg_._1045.

Genes: 83526_._5_._peg_._1938, 83526_._5_._peg_._1939, 83526_._5_._peg_._388, 83526_._5_._peg_._1555, 83526_._5_._peg_._2271, 83526_._5_._peg_._2347, 83526_._5_._peg_._76, 83526_._5_._peg_._1045